One subsystem of AGORA2 Escherichia coli KTE128, a genome-scale metabolic model of Escherichia coli KTE128, version 2.01: 205 reactions and 75 genes (part 1 of 2).

1. 2-Acyl-1-(1-alkenyl)-sn-glycero-3-phosphate hydrolase
   2-Acyl-1-(1-Alkenyl)-Sn-Glycero-3-Phosphate + H2O ⇌ 1-Alkenyl-2-acylglycerol + 2 H+ + phosphate  (cytosol)
   Genes: WP_001309561.1

2. CDPcholine:1-alkenyl-2-acylglycerol cholinephosphotransferase
   1-Alkenyl-2-acylglycerol + CDPcholine ⇌ Choline plasmalogen + CMP + H+  (cytosol)
   Genes: WP_001326708.1

3. Acetyl-CoA:1-alkyl-sn-glycero-3-phosphate 2-O-acetyltransferase
   1-alkyl-sn-glycerol 3-phosphate(1-) + Acetyl-CoA + H+ ⇌ 2-Acetyl-1-alkyl-sn-glycero-3-phosphate + CoA  (cytosol)
   Genes: WIQ_RS14290 or WP_000989429.1

4. 14-methyl-hexa-decanoyl-ACP[acyl-carrier-protein] transferase, EC 2.3.1.180
   14-methyl-hexa-decanoyl-ACP + CoA ⇌ acyl carrier protein + fa12coa,Anteiso-C17:0 CoA Anteisoheptadecanoyl-CoA  (cytosol)
   Genes: WIQ_RS17525

5. 2-methylbutanoyl-CoA[acyl-carrier-protein] transferase, EC 2.3.1.180
   2-methylbutanoyl-CoA(4-) + acyl carrier protein ⇌ 2-methylbutanoyl-ACP,2-methylbutyryl-ACP + CoA  (cytosol)
   Genes: WIQ_RS17525

6. 12-methyl-tetra-decanoyl-ACP[acyl-carrier-protein] transferase, EC 2.3.1.180
   12-methyl-tetra-decanoyl-ACP + CoA ⇌ acyl carrier protein + fa4coa,Anteiso-C15:0 CoA Anteisopentadecanoyl-CoA  (cytosol)
   Genes: WIQ_RS17525

7. 2-methylpropionyl-CoA[acyl-carrier-protein] transferase, EC 2.3.1.180
   acyl carrier protein + isobutyryl-CoA(4-) ⇌ 2-methylpropionyl-ACP,isobutyryl-ACP + CoA  (cytosol)
   Genes: WIQ_RS17525

8. 14-methyl-pentadecanoyl-ACP[acyl-carrier-protein] transferase, EC 2.3.1.180
   14-methyl-pentadecanoyl-ACP + CoA ⇌ acyl carrier protein + fa6coa,Iso-C16:0 CoA Isohexadecanoyl-CoA  (cytosol)
   Genes: WIQ_RS17525

9. 15-methyl-hexa-decanoyl-ACP[acyl-carrier-protein] transferase, EC 2.3.1.180
   15-methyl-hexa-decanoyl-ACP + CoA ⇌ acyl carrier protein + fa11coa, Iso-C17:0 CoA Isoheptadecanoyl-CoA  (cytosol)
   Genes: WIQ_RS17525

10. 13-methyl-tetra-decanoyl-ACP[acyl-carrier-protein] transferase, EC 2.3.1.180
   13-methyl-tetra-decanoyl-ACP + CoA ⇌ acyl carrier protein + fa3coa,Iso-C15:0 CoA Isopentadecanoyl-CoA  (cytosol)
   Genes: WIQ_RS17525

11. 12-methyl-tridecanoyl-ACP[acyl-carrier-protein] transferase, EC 2.3.1.180
   12-methyl-tridecanoyl-ACP + CoA ⇌ acyl carrier protein + fa1coa,Iso-C14:0 CoA Isotetradecanoyl-CoA  (cytosol)
   Genes: WIQ_RS17525

12. 3-methylbutanoyl-CoA[acyl-carrier-protein] transferase, EC 2.3.1.180
   acyl carrier protein + Isovaleryl-CoA ⇌ 3-methylbutanoyl-ACP,isovaleryl-ACP + CoA  (cytosol)
   Genes: WIQ_RS17525

13. hexadecanoyl-ACP[acyl-carrier-protein] transferase, EC 2.3.1.180
   CoA + Palmitoyl-ACP (n-C16:0ACP) ⇌ acyl carrier protein + Palmitoyl-CoA (n-C16:0CoA)  (cytosol)
   Genes: WIQ_RS17525

14. stearyl-ACP[acyl-carrier-protein] transferase, EC 2.3.1.180
   CoA + Octadecanoyl-ACP (n-C18:0ACP) ⇌ acyl carrier protein + Stearoyl-CoA (n-C18:0CoA)  (cytosol)
   Genes: WIQ_RS17525

15. tetradecanoyl-ACP[acyl-carrier-protein] transferase, EC 2.3.1.180
   CoA + Myristoyl-ACP (n-C14:0ACP) ⇌ acyl carrier protein + Tetradecanoyl-CoA (n-C14:0CoA)  (cytosol)
   Genes: WIQ_RS17525

16. myristoyl-1-acylglycerol-3-phosphate O-acyltransferase, EC 2.3.1.51
   1-tetradecanoyl-sn-glycerol 3-phosphate + Tetradecanoyl-CoA (n-C14:0CoA) → CoA + 1,2-ditetradecanoyl-sn-glycerol 3-phosphate  (cytosol)
   Genes: WP_001309817.1 or WIQ_RS07855 or WP_000965722.1

17. CDP-diacylglycerol synthetase (n-C14:0), EC 2.7.7.41
   CTP + H+ + 1,2-ditetradecanoyl-sn-glycerol 3-phosphate → CDP-1,2-ditetradecanoylglycerol + Diphosphate  (cytosol)
   Genes: WP_000922446.1 or WIQ_RS22520 or WIQ_RS15865

18. CDP-Diacylglycerol pyrophostatase (n-C14:0), EC 3.6.1.26
   CDP-1,2-ditetradecanoylglycerol + H2O → CMP + 2 H+ + 1,2-ditetradecanoyl-sn-glycerol 3-phosphate  (cytosol)
   Genes: WP_000708998.1 or WIQ_RS03135

19. Phosphatidylglycerol synthase (n-C14:0), EC 2.7.8.5
   CDP-1,2-ditetradecanoylglycerol + Glycerol 3-phosphate → CMP + H+ + Phosphatidylglycerophosphate (ditetradecanoyl, n-C14:0)  (cytosol)
   Genes: WIQ_RS15870 or WIQ_RS13490 or WP_001160187.1

20. phosphatidylglycerol phosphate phosphatase (n-C14:0), EC 3.1.3.27
   H2O + Phosphatidylglycerophosphate (ditetradecanoyl, n-C14:0) → Phosphatidylglycerol (ditetradecanoyl, n-C14:0) + phosphate  (cytosol)
   Genes: (WIQ_RS20955 or WP_000154043.1) or (WIQ_RS16330 or WP_001256552.1)

21. myristoyl-cardiolipin synthase, EC 2.7.8.-
   2 Phosphatidylglycerol (ditetradecanoyl, n-C14:0) ⇌ cardiolipin (tetratetradecanoyl, n-C14:0) + Glycerol  (cytosol)
   Genes: WIQ_RS18995 or WIQ_RS16475

22. palmitoyl-cardiolipin synthase, EC 2.7.8.-
   2 Phosphatidylglycerol (dihexadecanoyl, n-C16:0) ⇌ cardiolipin (tetrahexadecanoyl, n-C16:0) + Glycerol  (cytosol)
   Genes: WIQ_RS18995 or WIQ_RS16475

23. stearoyl-cardiolipin synthase, EC 2.7.8.-
   2 Phosphatidylglycerol (dioctadecanoyl, n-C18:0) ⇌ cardiolipin (tetraoctadecanoyl, n-C18:0) + Glycerol  (cytosol)
   Genes: WIQ_RS18995 or WIQ_RS16475

24. anteisopentadecanoyl-cardiolipin synthase, EC 2.7.8.-
   2 Phosphatidylglycerol (12-methyl-tetradecanoyl, anteiso-C15) ⇌ cardiolipin (12-methyl-tetradecanoyl, anteiso-C15) + Glycerol  (cytosol)
   Genes: WIQ_RS18995 or WIQ_RS16475

25. anteisoheptadecanoyl-cardiolipin synthase, EC 2.7.8.-
   2 Phosphatidylglycerol (14-methyl-hexadecanoyl, anteiso-C17) ⇌ cardiolipin (14-methyl-hexadecanoyl, anteiso-C17) + Glycerol  (cytosol)
   Genes: WIQ_RS18995 or WIQ_RS16475

26. isotetradecanoyl-cardiolipin synthase, EC 2.7.8.-
   2 Phosphatidylglycerol (12-methyltridecanoyl, iso-C14) ⇌ cardiolipin (12-methyl-tridecanoyl, iso-C14) + Glycerol  (cytosol)
   Genes: WIQ_RS16475 or WIQ_RS18995

27. isopentadecanoyl-cardiolipin synthase, EC 2.7.8.-
   2 Phosphatidylglycerol (13-methyltetradecanoyl, iso-C15) ⇌ cardiolipin (13-methyl-tetradecanoyl, iso-C15) + Glycerol  (cytosol)
   Genes: WIQ_RS16475 or WIQ_RS18995

28. isohexadecanoyl-cardiolipin synthase, EC 2.7.8.-
   2 Phosphatidylglycerol (14-methylpentadecanoyl, iso-C16) ⇌ cardiolipin (14-methyl-pentadecanoyl, iso-C16) + Glycerol  (cytosol)
   Genes: WIQ_RS16475 or WIQ_RS18995

29. isoheptadecanoyl-cardiolipin synthase, EC 2.7.8.-
   2 Phosphatidylglycerol (15-methyl-hexadecanoyl, iso-C17) ⇌ cardiolipin (15-methyl-hexadecanoyl, iso-C17) + Glycerol  (cytosol)
   Genes: WIQ_RS16475 or WIQ_RS18995

30. Glycerol dehydrogenase, EC 1.1.1.6
   Glycerol + NAD+ → glycerone + H+ + NADH  (cytosol)
   Genes: (WIQ_RS19925 or WIQ_RS02985 or WP_000373992.1) or (WP_000373992.1 or WIQ_RS19925 or WIQ_RS02985)

31. Glycerol Kinase, EC 2.7.1.30
   ATP + Glycerol → ADP + Glycerol 3-phosphate + H+  (cytosol)
   Genes: WIQ_RS03095 or WP_000136788.1

32. glycerol-3-phosphate acyltransferase (C12:0), EC 2.3.1.15
   Dodecanoyl-ACP (n-C12:0ACP) + Glycerol 3-phosphate → 1-acyl-sn-glycerol 3-phosphate(2-) + acyl carrier protein  (cytosol)
   Genes: (WIQ_RS02510 or WP_001272796.1) or (WIQ_RS07670 and WIQ_RS17535)

33. 1-tetradecanoyl-sn-glycerol 3-phosphate O-acyltransferase (n-C12:0), EC 2.3.1.51
   1-acyl-sn-glycerol 3-phosphate(2-) + Dodecanoyl-ACP (n-C12:0ACP) → acyl carrier protein + 1,2-didodecanoyl-sn-glycerol 3-phosphate  (cytosol)
   Genes: WIQ_RS07855 or WP_001309817.1 or WP_000965722.1

34. CDP-diacylglycerol synthetase (n-C12:0), EC 2.7.7.41
   CTP + H+ + 1,2-didodecanoyl-sn-glycerol 3-phosphate → CDP-1,2-didodecanoylglycerol + Diphosphate  (cytosol)
   Genes: WP_000922446.1 or WIQ_RS22520 or WIQ_RS15865

35. CDP-Diacylglycerol pyrophostatase (n-C12:0), EC 3.6.1.26
   CDP-1,2-didodecanoylglycerol + H2O → CMP + 2 H+ + 1,2-didodecanoyl-sn-glycerol 3-phosphate  (cytosol)
   Genes: WP_000708998.1 or WIQ_RS03135

36. Phosphatidylglycerol synthase (n-C12:0), EC 2.7.8.5
   CDP-1,2-didodecanoylglycerol + Glycerol 3-phosphate → CMP + H+ + Phosphatidylglycerophosphate (didodecanoyl, n-C12:0)  (cytosol)
   Genes: WIQ_RS13490 or WIQ_RS15870 or WP_001160187.1

37. phosphatidylglycerol phosphate phosphatase (n-C14:0), EC 3.1.3.27
   H2O + Phosphatidylglycerophosphate (didodecanoyl, n-C12:0) → Phosphatidylglycerol (didodecanoyl, n-C12:0) + phosphate  (cytosol)
   Genes: (WIQ_RS20955 or WP_000154043.1) or (WIQ_RS16330 or WP_001256552.1)

38. Phosphatidylserine syntase (n-C12:0), EC 2.7.8.8
   CDP-1,2-didodecanoylglycerol + L-serine → CMP + H+ + phosphatidylserine (didodecanoyl, n-C12:0)  (cytosol)
   Genes: WIQ_RS10135

39. Phosphatidylserine decarboxylase (n-C12:0), EC 4.1.1.65
   H+ + phosphatidylserine (didodecanoyl, n-C12:0) → CO2 + phosphatidylethanolamine (didodecanoyl, n-C12:0)  (cytosol)
   Genes: WIQ_RS01935

40. Lysophospholipase L1 (2-acylglycerophosphotidate, n-C12:0), EC 3.1.1.5
   1-acyl-sn-glycerol 3-phosphate(2-) + H2O → laurate + Glycerol 3-phosphate + H+  (cytosol)
   Genes: WIQ_RS03775 or WP_000487648.1

41. glycerol-3-phosphate acyltransferase (C14:0), EC 2.3.1.15
   Glycerol 3-phosphate + Myristoyl-ACP (n-C14:0ACP) → 1-tetradecanoyl-sn-glycerol 3-phosphate + acyl carrier protein  (cytosol)
   Genes: (WP_001272796.1 or WIQ_RS02510) or (WIQ_RS17535 and WIQ_RS07670)

42. 1-tetradecanoyl-sn-glycerol 3-phosphate O-acyltransferase (n-C14:0), EC 2.3.1.51
   1-tetradecanoyl-sn-glycerol 3-phosphate + Myristoyl-ACP (n-C14:0ACP) → acyl carrier protein + 1,2-ditetradecanoyl-sn-glycerol 3-phosphate  (cytosol)
   Genes: WIQ_RS07855 or WP_001309817.1 or WP_000965722.1

43. Lysophospholipase L1 (2-acylglycerophosphotidate, n-C14:0), EC 3.1.1.5
   1-tetradecanoyl-sn-glycerol 3-phosphate + H2O → Glycerol 3-phosphate + H+ + tetradecanoate (n-C14:0)  (cytosol)
   Genes: WIQ_RS03775 or WP_000487648.1

44. glycerol-3-phosphate acyltransferase (C14:1), EC 2.3.1.15
   Glycerol 3-phosphate + cis-tetradec-7-enoyl-[acyl-carrier protein] (n-C14:1) → 1-tetradec-7-enoyl-sn-glycerol 3-phosphate + acyl carrier protein  (cytosol)
   Genes: (WIQ_RS02510 or WP_001272796.1) or (WIQ_RS17535 and WIQ_RS07670)

45. 1-tetradec-7-enoyl-sn-glycerol 3-phosphate O-acyltransferase (n-C14:1), EC 2.3.1.51
   1-tetradec-7-enoyl-sn-glycerol 3-phosphate + cis-tetradec-7-enoyl-[acyl-carrier protein] (n-C14:1) → acyl carrier protein + 1,2-ditetradec-7-enoyl-sn-glycerol 3-phosphate  (cytosol)
   Genes: WP_000965722.1 or WP_001309817.1 or WIQ_RS07855

46. CDP-diacylglycerol synthetase (n-C14:1), EC 2.7.7.41
   CTP + H+ + 1,2-ditetradec-7-enoyl-sn-glycerol 3-phosphate → CDP-1,2-ditetradec-7-enoylglycerol + Diphosphate  (cytosol)
   Genes: WIQ_RS15865 or WP_000922446.1 or WIQ_RS22520

47. CDP-Diacylglycerol pyrophostatase (n-C14:1), EC 3.6.1.26
   CDP-1,2-ditetradec-7-enoylglycerol + H2O → CMP + 2 H+ + 1,2-ditetradec-7-enoyl-sn-glycerol 3-phosphate  (cytosol)
   Genes: WP_000708998.1 or WIQ_RS03135

48. Phosphatidylglycerol synthase (n-C14:1), EC 2.7.8.5
   CDP-1,2-ditetradec-7-enoylglycerol + Glycerol 3-phosphate → CMP + H+ + Phosphatidylglycerophosphate (ditetradec-7-enoyl, n-C14:1)  (cytosol)
   Genes: WP_001160187.1 or WIQ_RS13490 or WIQ_RS15870

49. phosphatidylglycerol phosphate phosphatase (n-C14:1), EC 3.1.3.27
   H2O + Phosphatidylglycerophosphate (ditetradec-7-enoyl, n-C14:1) → Phosphatidylglycerol (ditetradec-7-enoyl, n-C14:1) + phosphate  (cytosol)
   Genes: (WP_000154043.1 or WIQ_RS20955) or (WIQ_RS16330 or WP_001256552.1)

50. Phosphatidylserine syntase (n-C14:1), EC 2.7.8.8
   CDP-1,2-ditetradec-7-enoylglycerol + L-serine → CMP + H+ + phosphatidylserine (ditetradec-7-enoyl, n-C14:1)  (cytosol)
   Genes: WIQ_RS10135

51. Phosphatidylserine decarboxylase (n-C14:1), EC 4.1.1.65
   H+ + phosphatidylserine (ditetradec-7-enoyl, n-C14:1) → CO2 + phosphatidylethanolamine (ditetradec-7-enoyl, n-C14:1)  (cytosol)
   Genes: WIQ_RS01935

52. Lysophospholipase L1 (2-acylglycerophosphotidate, n-C14:1), EC 3.1.1.5
   1-tetradec-7-enoyl-sn-glycerol 3-phosphate + H2O → Glycerol 3-phosphate + H+ + tetradecenoate (n-C14:1)  (cytosol)
   Genes: WIQ_RS03775 or WP_000487648.1

53. glycerol-3-phosphate acyltransferase (C16:0), EC 2.3.1.15
   Glycerol 3-phosphate + Palmitoyl-ACP (n-C16:0ACP) → 1-hexadecanoyl-sn-glycerol 3-phosphate + acyl carrier protein  (cytosol)
   Genes: (WIQ_RS02510 or WP_001272796.1) or (WIQ_RS17535 and WIQ_RS07670)

54. palmitoyl-1-acylglycerol-3-phosphate O-acyltransferase, EC 2.3.1.51
   1-hexadecanoyl-sn-glycerol 3-phosphate + Palmitoyl-CoA (n-C16:0CoA) → CoA + 1,2-dihexadecanoyl-sn-glycerol 3-phosphate  (cytosol)
   Genes: WP_000965722.1 or WIQ_RS07855 or WP_001309817.1

55. CDP-diacylglycerol synthetase (n-C16:0), EC 2.7.7.41
   CTP + H+ + 1,2-dihexadecanoyl-sn-glycerol 3-phosphate → CDP-1,2-dihexadecanoylglycerol + Diphosphate  (cytosol)
   Genes: WIQ_RS15865 or WP_000922446.1 or WIQ_RS22520

56. CDP-Diacylglycerol pyrophostatase (n-C16:0), EC 3.6.1.26
   CDP-1,2-dihexadecanoylglycerol + H2O → CMP + 2 H+ + 1,2-dihexadecanoyl-sn-glycerol 3-phosphate  (cytosol)
   Genes: WIQ_RS03135 or WP_000708998.1

57. Phosphatidylglycerol synthase (n-C16:0), EC 2.7.8.5
   CDP-1,2-dihexadecanoylglycerol + Glycerol 3-phosphate → CMP + H+ + Phosphatidylglycerophosphate (dihexadecanoyl, n-C16:0)  (cytosol)
   Genes: WP_001160187.1 or WIQ_RS15870 or WIQ_RS13490

58. phosphatidylglycerol phosphate phosphatase (n-C16:0), EC 3.1.3.27
   H2O + Phosphatidylglycerophosphate (dihexadecanoyl, n-C16:0) → Phosphatidylglycerol (dihexadecanoyl, n-C16:0) + phosphate  (cytosol)
   Genes: (WIQ_RS20955 or WP_000154043.1) or (WIQ_RS16330 or WP_001256552.1)

59. Phosphatidylserine syntase (n-C16:0), EC 2.7.8.8
   CDP-1,2-dihexadecanoylglycerol + L-serine → CMP + H+ + phosphatidylserine (dihexadecanoyl, n-C16:0)  (cytosol)
   Genes: WIQ_RS10135

60. Phosphatidylserine decarboxylase (n-C16:0), EC 4.1.1.65
   H+ + phosphatidylserine (dihexadecanoyl, n-C16:0) → CO2 + phosphatidylethanolamine (dihexadecanoyl, n-C16:0)  (cytosol)
   Genes: WIQ_RS01935

61. 1-hexadecanoyl-sn-glycerol 3-phosphate O-acyltransferase (n-C16:0), EC 2.3.1.51
   1-hexadecanoyl-sn-glycerol 3-phosphate + Palmitoyl-ACP (n-C16:0ACP) → acyl carrier protein + 1,2-dihexadecanoyl-sn-glycerol 3-phosphate  (cytosol)
   Genes: WIQ_RS07855 or WP_001309817.1 or WP_000965722.1

62. Lysophospholipase L1 (2-acylglycerophosphotidate, n-C16:0), EC 3.1.1.5
   1-hexadecanoyl-sn-glycerol 3-phosphate + H2O → Glycerol 3-phosphate + H+ + Hexadecanoate (n-C16:0)  (cytosol)
   Genes: WIQ_RS03775 or WP_000487648.1

63. glycerol-3-phosphate acyltransferase (C16:1), EC 2.3.1.15
   Glycerol 3-phosphate + cis-hexadec-9-enoyl-[acyl-carrier protein] (n-C16:1) → 1-hexadec-9-enoyl-sn-glycerol 3-phosphate + acyl carrier protein  (cytosol)
   Genes: (WP_001272796.1 or WIQ_RS02510) or (WIQ_RS07670 and WIQ_RS17535)

64. 1-hexadec-7-enoyl-sn-glycerol 3-phosphate O-acyltransferase (n-C16:1), EC 2.3.1.51
   1-hexadec-9-enoyl-sn-glycerol 3-phosphate + cis-hexadec-9-enoyl-[acyl-carrier protein] (n-C16:1) → acyl carrier protein + 1,2-dihexadec-9-enoyl-sn-glycerol 3-phosphate  (cytosol)
   Genes: WIQ_RS07855 or WP_001309817.1 or WP_000965722.1

65. CDP-diacylglycerol synthetase (n-C16:1), EC 2.7.7.41
   CTP + H+ + 1,2-dihexadec-9-enoyl-sn-glycerol 3-phosphate → CDP-1,2-dihexadec-9-enoylglycerol + Diphosphate  (cytosol)
   Genes: WIQ_RS22520 or WP_000922446.1 or WIQ_RS15865

66. CDP-Diacylglycerol pyrophostatase (n-C16:1), EC 3.6.1.26
   CDP-1,2-dihexadec-9-enoylglycerol + H2O → CMP + 2 H+ + 1,2-dihexadec-9-enoyl-sn-glycerol 3-phosphate  (cytosol)
   Genes: WP_000708998.1 or WIQ_RS03135

67. Phosphatidylglycerol synthase (n-C16:1), EC 2.7.8.5
   CDP-1,2-dihexadec-9-enoylglycerol + Glycerol 3-phosphate → CMP + H+ + Phosphatidylglycerophosphate (dihexadec-9-enoyl, n-C16:1)  (cytosol)
   Genes: WIQ_RS15870 or WIQ_RS13490 or WP_001160187.1

68. phosphatidylglycerol phosphate phosphatase (n-C16:1), EC 3.1.3.27
   H2O + Phosphatidylglycerophosphate (dihexadec-9-enoyl, n-C16:1) → Phosphatidylglycerol (dihexadec-9-enoyl, n-C16:1) + phosphate  (cytosol)
   Genes: (WIQ_RS20955 or WP_000154043.1) or (WP_001256552.1 or WIQ_RS16330)

69. Phosphatidylserine syntase (n-C16:1), EC 2.7.8.8
   CDP-1,2-dihexadec-9-enoylglycerol + L-serine → CMP + H+ + phosphatidylserine (dihexadec-9-enoyl, n-C16:1)  (cytosol)
   Genes: WIQ_RS10135

70. Phosphatidylserine decarboxylase (n-C16:1), EC 4.1.1.65
   H+ + phosphatidylserine (dihexadec-9-enoyl, n-C16:1) → CO2 + phosphatidylethanolamine (dihexadec-9enoyl, n-C16:1)  (cytosol)
   Genes: WIQ_RS01935

71. Lysophospholipase L1 (2-acylglycerophosphotidate, n-C16:1), EC 3.1.1.5
   1-hexadec-9-enoyl-sn-glycerol 3-phosphate + H2O → Glycerol 3-phosphate + H+ + Hexadecenoate (n-C16:1)  (cytosol)
   Genes: WIQ_RS03775 or WP_000487648.1

72. glycerol-3-phosphate acyltransferase (C18:0), EC 2.3.1.15
   Glycerol 3-phosphate + Octadecanoyl-ACP (n-C18:0ACP) → 1-octadecanoyl-sn-glycerol 3-phosphate + acyl carrier protein  (cytosol)
   Genes: (WP_001272796.1 or WIQ_RS02510) or (WIQ_RS07670 and WIQ_RS17535)

73. stearoyl-1-acylglycerol-3-phosphate O-acyltransferase, EC 2.3.1.51
   1-octadecanoyl-sn-glycerol 3-phosphate + Stearoyl-CoA (n-C18:0CoA) → CoA + 1,2-dioctadecanoyl-sn-glycerol 3-phosphate  (cytosol)
   Genes: WP_000965722.1 or WIQ_RS07855 or WP_001309817.1

74. CDP-diacylglycerol synthetase (n-C18:0), EC 2.7.7.41
   CTP + H+ + 1,2-dioctadecanoyl-sn-glycerol 3-phosphate → CDP-1,2-dioctadecanoylglycerol + Diphosphate  (cytosol)
   Genes: WIQ_RS15865 or WIQ_RS22520 or WP_000922446.1

75. CDP-Diacylglycerol pyrophostatase (n-C18:0), EC 3.6.1.26
   CDP-1,2-dioctadecanoylglycerol + H2O → CMP + 2 H+ + 1,2-dioctadecanoyl-sn-glycerol 3-phosphate  (cytosol)
   Genes: WIQ_RS03135 or WP_000708998.1

76. Phosphatidylglycerol synthase (n-C18:0), EC 2.7.8.5
   CDP-1,2-dioctadecanoylglycerol + Glycerol 3-phosphate → CMP + H+ + Phosphatidylglycerophosphate (dioctadecanoyl, n-C18:0)  (cytosol)
   Genes: WIQ_RS15870 or WIQ_RS13490 or WP_001160187.1

77. phosphatidylglycerol phosphate phosphatase (n-C18:0), EC 3.1.3.27
   H2O + Phosphatidylglycerophosphate (dioctadecanoyl, n-C18:0) → Phosphatidylglycerol (dioctadecanoyl, n-C18:0) + phosphate  (cytosol)
   Genes: (WP_000154043.1 or WIQ_RS20955) or (WIQ_RS16330 or WP_001256552.1)

78. Phosphatidylserine syntase (n-C18:0), EC 2.7.8.8
   CDP-1,2-dioctadecanoylglycerol + L-serine → CMP + H+ + phosphatidylserine (dioctadecanoyl, n-C18:0)  (cytosol)
   Genes: WIQ_RS10135

79. Phosphatidylserine decarboxylase (n-C18:0), EC 4.1.1.65
   H+ + phosphatidylserine (dioctadecanoyl, n-C18:0) → CO2 + phosphatidylethanolamine (dioctadecanoyl, n-C18:0)  (cytosol)
   Genes: WIQ_RS01935

80. 1-octadecanoyl-sn-glycerol 3-phosphate O-acyltransferase (n-C18:0), EC 2.3.1.51
   1-octadecanoyl-sn-glycerol 3-phosphate + Octadecanoyl-ACP (n-C18:0ACP) → acyl carrier protein + 1,2-dioctadecanoyl-sn-glycerol 3-phosphate  (cytosol)
   Genes: WP_001309817.1 or WIQ_RS07855 or WP_000965722.1

81. Lysophospholipase L1 (2-acylglycerophosphotidate, n-C18:0), EC 3.1.1.5
   1-octadecanoyl-sn-glycerol 3-phosphate + H2O → Glycerol 3-phosphate + H+ + octadecanoate (n-C18:0)  (cytosol)
   Genes: WIQ_RS03775 or WP_000487648.1

82. glycerol-3-phosphate acyltransferase (C18:1), EC 2.3.1.15
   Glycerol 3-phosphate + cis-octadec-11-enoyl-[acyl-carrier protein] (n-C18:1) → 1-octadec-11-enoyl-sn-glycerol 3-phosphate + acyl carrier protein  (cytosol)
   Genes: (WP_001272796.1 or WIQ_RS02510) or (WIQ_RS07670 and WIQ_RS17535)

83. 1-octadec-7-enoyl-sn-glycerol 3-phosphate O-acyltransferase (n-C18:1), EC 2.3.1.51
   1-octadec-11-enoyl-sn-glycerol 3-phosphate + cis-octadec-11-enoyl-[acyl-carrier protein] (n-C18:1) → acyl carrier protein + 1,2-dioctadec-11-enoyl-sn-glycerol 3-phosphate  (cytosol)
   Genes: WP_000965722.1 or WIQ_RS07855 or WP_001309817.1

84. CDP-diacylglycerol synthetase (n-C18:1), EC 2.7.7.41
   CTP + H+ + 1,2-dioctadec-11-enoyl-sn-glycerol 3-phosphate → CDP-1,2-dioctadec-11-enoylglycerol + Diphosphate  (cytosol)
   Genes: WIQ_RS15865 or WP_000922446.1 or WIQ_RS22520

85. CDP-Diacylglycerol pyrophostatase (n-C18:1), EC 3.6.1.26
   CDP-1,2-dioctadec-11-enoylglycerol + H2O → CMP + 2 H+ + 1,2-dioctadec-11-enoyl-sn-glycerol 3-phosphate  (cytosol)
   Genes: WP_000708998.1 or WIQ_RS03135

86. Phosphatidylglycerol synthase (n-C18:1), EC 2.7.8.5
   CDP-1,2-dioctadec-11-enoylglycerol + Glycerol 3-phosphate → CMP + H+ + Phosphatidylglycerophosphate (dioctadec-11-enoyl, n-C18:1)  (cytosol)
   Genes: WP_001160187.1 or WIQ_RS15870 or WIQ_RS13490

87. phosphatidylglycerol phosphate phosphatase (n-C18:1), EC 3.1.3.27
   H2O + Phosphatidylglycerophosphate (dioctadec-11-enoyl, n-C18:1) → Phosphatidylglycerol (dioctadec-11-enoyl, n-C18:1) + phosphate  (cytosol)
   Genes: (WP_000154043.1 or WIQ_RS20955) or (WIQ_RS16330 or WP_001256552.1)

88. Phosphatidylserine syntase (n-C18:1), EC 2.7.8.8
   CDP-1,2-dioctadec-11-enoylglycerol + L-serine → CMP + H+ + phosphatidylserine (dioctadec-11-enoyl, n-C18:1)  (cytosol)
   Genes: WIQ_RS10135

89. Phosphatidylserine decarboxylase (n-C18:1), EC 4.1.1.65
   H+ + phosphatidylserine (dioctadec-11-enoyl, n-C18:1) → CO2 + phosphatidylethanolamine (dioctadec-11-enoyl, n-C18:1)  (cytosol)
   Genes: WIQ_RS01935

90. Lysophospholipase L1 (2-acylglycerophosphotidate, n-C18:1), EC 3.1.1.5
   1-octadec-11-enoyl-sn-glycerol 3-phosphate + H2O → Glycerol 3-phosphate + H+ + octadecenoate (n-C18:1)  (cytosol)
   Genes: WIQ_RS03775 or WP_000487648.1

91. anteisopentadecanoyl-glycerol-3-phosphate O-acyltransferase, EC 2.3.1.15
   fa4coa,Anteiso-C15:0 CoA Anteisopentadecanoyl-CoA + Glycerol 3-phosphate + H+ → 1-anteisopentadecanoyl-sn-glycerol 3-phosphate (12-methyl-tetradecanoyl, anteiso-C15) + CoA  (cytosol)
   Genes: (WIQ_RS02510 or WP_001272796.1) or (WIQ_RS17535 and WIQ_RS07670)

92. anteisopentadecanoyl-1-acylglycerol-3-phosphate O-acyltransferase, EC 2.3.1.51
   1-anteisopentadecanoyl-sn-glycerol 3-phosphate (12-methyl-tetradecanoyl, anteiso-C15) + fa4coa,Anteiso-C15:0 CoA Anteisopentadecanoyl-CoA → CoA + H+ + 1,2-dianteisopentadecanoyl-sn-glycerol 3-phosphate (12-methyl-tetradecanoyl, anteiso-C15)  (cytosol)
   Genes: WIQ_RS07855 or WP_001309817.1 or WP_000965722.1

93. anteisopentadecanoyl-phosphatidate cytidylyltransferase, EC 2.7.7.41
   CTP + H+ + 1,2-dianteisopentadecanoyl-sn-glycerol 3-phosphate (12-methyl-tetradecanoyl, anteiso-C15) → CDP-1,2-dianteisopentadecanoylglycerol (12-methyl-tetradecanoyl, anteiso-C15) + Diphosphate  (cytosol)
   Genes: WP_000922446.1 or WIQ_RS22520 or WIQ_RS15865

94. anteisopentadecanoyl-CDPdiacylglycerolsn-glycerol-3-phosphate 3-phosphatidyltransferase, EC 2.7.8.5
   CDP-1,2-dianteisopentadecanoylglycerol (12-methyl-tetradecanoyl, anteiso-C15) + Glycerol 3-phosphate → CMP + H+ + Phosphatidylglycerophosphate (12-methyl-tetradecanoyl, anteiso-C15)  (cytosol)
   Genes: WIQ_RS15870 or WIQ_RS13490 or WP_001160187.1

95. anteisopentadecanoyl-Phosphatidylglycerophosphate phosphohydrolase, EC 3.1.3.27
   H2O + Phosphatidylglycerophosphate (12-methyl-tetradecanoyl, anteiso-C15) → Phosphatidylglycerol (12-methyl-tetradecanoyl, anteiso-C15) + phosphate  (cytosol)
   Genes: (WIQ_RS20955 or WP_000154043.1) or (WIQ_RS16330 or WP_001256552.1)

96. anteisopentadecanoyl-CDPdiacylglycerol-serine O-phosphatidyltransferase, EC 2.7.8.8
   CDP-1,2-dianteisopentadecanoylglycerol (12-methyl-tetradecanoyl, anteiso-C15) + L-serine → CMP + H+ + Phosphatidylserine (12-methyl-tetradecanoyl, anteiso-C15)  (cytosol)
   Genes: WIQ_RS10135

97. anteisopentadecanoyl-phosphatidylserine decarboxylase, EC 4.1.1.65
   H+ + Phosphatidylserine (12-methyl-tetradecanoyl, anteiso-C15) → CO2 + Phosphatidylethanolamine (12-methyl-tetradecanoyl, anteiso-C15)  (cytosol)
   Genes: WIQ_RS01935

98. anteisoheptadecanoyl-glycerol-3-phosphate O-acyltransferase, EC 2.3.1.15
   fa12coa,Anteiso-C17:0 CoA Anteisoheptadecanoyl-CoA + Glycerol 3-phosphate → 1-anteisoheptadecanoyl-sn-glycerol 3-phosphate (14-methyl-hexadecanoyl, anteiso-C17) + CoA  (cytosol)
   Genes: (WP_001272796.1 or WIQ_RS02510) or (WIQ_RS07670 and WIQ_RS17535)

99. anteisoheptadecanoyl-1-acylglycerol-3-phosphate O-acyltransferase, EC 2.3.1.51
   1-anteisoheptadecanoyl-sn-glycerol 3-phosphate (14-methyl-hexadecanoyl, anteiso-C17) + fa12coa,Anteiso-C17:0 CoA Anteisoheptadecanoyl-CoA → CoA + 1,2-dianteisoheptadecanoyl-sn-glycerol 3-phosphate (14-methyl-hexadecanoyl, anteiso-C17)  (cytosol)
   Genes: WIQ_RS07855 or WP_001309817.1 or WP_000965722.1

100. anteisoheptadecanoyl-phosphatidate cytidylyltransferase, EC 2.7.7.41
   CTP + H+ + 1,2-dianteisoheptadecanoyl-sn-glycerol 3-phosphate (14-methyl-hexadecanoyl, anteiso-C17) → CDP-1,2-dianteisoheptadecanoylglycerol (14-methyl-hexadecanoyl, anteiso-C17) + Diphosphate  (cytosol)
   Genes: WIQ_RS22520 or WP_000922446.1 or WIQ_RS15865

101. anteisoheptadecanoyl-CDPdiacylglycerolsn-glycerol-3-phosphate 3-phosphatidyltransferase, EC 2.7.8.5
   CDP-1,2-dianteisoheptadecanoylglycerol (14-methyl-hexadecanoyl, anteiso-C17) + Glycerol 3-phosphate → CMP + H+ + Phosphatidylglycerophosphate (14-methyl-hexadecanoyl, anteiso-C17)  (cytosol)
   Genes: WIQ_RS15870 or WIQ_RS13490 or WP_001160187.1

102. anteisoheptadecanoyl-Phosphatidylglycerophosphate phosphohydrolase, EC 3.1.3.27
   H2O + Phosphatidylglycerophosphate (14-methyl-hexadecanoyl, anteiso-C17) → Phosphatidylglycerol (14-methyl-hexadecanoyl, anteiso-C17) + phosphate  (cytosol)
   Genes: (WIQ_RS20955 or WP_000154043.1) or (WIQ_RS16330 or WP_001256552.1)

103. anteisoheptadecanoyl-CDPdiacylglycerol-serine O-phosphatidyltransferase, EC 2.7.8.8
   CDP-1,2-dianteisoheptadecanoylglycerol (14-methyl-hexadecanoyl, anteiso-C17) + L-serine → CMP + H+ + Phosphatidylserine (14-methyl-hexadecanoyl, anteiso-C17)  (cytosol)
   Genes: WIQ_RS10135

104. anteisoheptadecanoyl-phosphatidylserine decarboxylase, EC 4.1.1.65
   H+ + Phosphatidylserine (14-methyl-hexadecanoyl, anteiso-C17) → CO2 + Phosphatidylethanolamine (14-methyl-hexadecanoyl, anteiso-C17)  (cytosol)
   Genes: WIQ_RS01935

Subsystem: Glycerophospholipid metabolism